One subsystem of AGORA2 Escherichia coli KTE171, a genome-scale metabolic model of Escherichia coli KTE171, version 2.01: 22 reactions and 37 genes.

1. Aminoacetone:Oxygen Oxidoreductase (Deaminating) (Flavin-Containing), EC 1.4.3.21, 1.4.3.4, 1.4.3.6
   ammonioacetone + H2O + O2 => Hydrogen peroxide + methylglyoxal + Ammonium  (cytosol)
   Genes: A31Q_RS12795

2. aspartate kinase, irreversible
   L-aspartate + ATP => 4-Phospho-L-aspartate + ADP  (cytosol)
   Genes: 1182738.3.439.peg or 1182738.3.4674.peg or 1182738.3.51.peg

3. aspartate-semialdehyde dehydrogenase, EC 1.2.1.11
   L-Aspartate 4-semialdehyde + NADP+ + phosphate <=> 4-Phospho-L-aspartate + H+ + NADPH  (cytosol)
   Genes: 1182738.3.4150_2.peg

4. choline dehydrogenase, EC 1.1.1.-, 1.1.1.1
   Choline + NAD+ => betaine aldehyde + H+ + NADH  (cytosol)
   Genes: A31Q_RS18475 or (A31Q_RS01915 or A31Q_RS13930 or WP_001058802.1 or A31Q_RS18410 or WP_000741518.1 or WP_001575402.1 or A31Q_RS20665 or A31Q_RS12350 or A31Q_RS24400)

5. betaine-aldehyde dehydrogenase, EC 1.2.1.8
   betaine aldehyde + H2O + NAD+ => glycine betaine + 2 H+ + NADH  (cytosol)
   Genes: A31Q_RS18470

6. betaine-aldehyde dehydrogenase, EC 1.2.1.8
   betaine aldehyde + H2O + NADP+ => glycine betaine + 2 H+ + NADPH  (cytosol)
   Genes: A31Q_RS18470

7. homoserine dehydrogenase (NADH), EC 1.1.1.3
   L-homoserine + NAD+ <=> L-Aspartate 4-semialdehyde + H+ + NADH  (cytosol)
   Genes: 1182738.3.439_1.peg or 1182738.3.4674_1.peg

8. homoserine dehydrogenase (NADPH), EC 1.1.1.3
   L-homoserine + NADP+ <=> L-Aspartate 4-semialdehyde + H+ + NADPH  (cytosol)
   Genes: 1182738.3.439.peg or 1182738.3.4674.peg

9. homoserine kinase, EC 2.7.1.39
   ATP + L-homoserine => ADP + H+ + O-phosphonato-L-homoserine(2-)  (cytosol)
   Genes: 1182738.3.440_6.peg

10. Threonine Synthase, EC 4.2.3.1
   H2O + O-phosphonato-L-homoserine(2-) => phosphate + L-threonine  (cytosol)
   Genes: 1182738.3.441.peg

11. Threonine aldolase
   L-threonine => Acetaldehyde + Glycine  (cytosol)
   Genes: 1182738.3.1337.peg

12. glycine-cleavage complex, EC 1.4.4.2
   Glycine + H+ + Lipoylprotein => S-Aminomethyldihydrolipoylprotein + CO2  (cytosol)
   Genes: A31Q_RS05205

13. glycine cleavage complex, EC 2.1.2.10
   S-Aminomethyldihydrolipoylprotein + 5,6,7,8-Tetrahydrofolate => Dihydrolipolprotein + 5,10-Methylenetetrahydrofolate + Ammonium  (cytosol)
   Genes: (A31Q_RS05195 and A31Q_RS05200) or (WP_001028612.1 or A31Q_RS07110)

14. glycine-cleavage complex, EC 1.8.1.4
   Dihydrolipolprotein + NAD+ => H+ + Lipoylprotein + NADH  (cytosol)
   Genes: A31Q_RS19605 or (A31Q_RS05205 and A31Q_RS05200) or (A31Q_RS05200 and unknown genes

15. Glycine Hydroxymethyltransferase, Reversible, EC 2.1.2.1
   L-serine + 5,6,7,8-Tetrahydrofolate <=> Glycine + H2O + 5,10-Methylenetetrahydrofolate  (cytosol)
   Genes: 1182738.3.3279.peg

16. glycine C-acetyltransferase, EC 2.3.1.29
   Acetyl-CoA + Glycine <=> L-2-amino-3-oxobutanoic acid + CoA  (cytosol)
   Genes: 1182738.3.4351_4.peg

17. L-threonine dehydrogenase, EC 1.1.1.103
   NAD+ + L-threonine => L-2-amino-3-oxobutanoic acid + H+ + NADH  (cytosol)
   Genes: 1182738.3.4350.peg

18. L-Threonine Deaminase, EC 4.3.1.19
   L-threonine => 2-Oxobutanoate + Ammonium  (cytosol)
   Genes: 1182738.3.3834_2.peg or 1182738.3.4505_3.peg

19. O-carbamoyl-L-serine ammonia-lyase (decarboxylating; pyruvate-forming)
   H2O + H+ + O-Carbamoyl-L-serine <=> CO2 + 2 Ammonium + Pyruvate  (cytosol)
   Genes: WP_000626419.1

20. Phosphoserine Transaminase, EC 2.6.1.52
   3-phosphonatooxypyruvate(3-) + L-glutamate => 2-Oxoglutarate + O-Phospho-L-serine  (cytosol)
   Genes: 1182738.3.1377_2.peg

21. Phosphoserine Phosphatase (L-Serine), EC 3.1.3.3
   H2O + O-Phospho-L-serine => phosphate + L-serine  (cytosol)
   Genes: 1182738.3.422_4.peg

22. d_Serine deaminase, EC 4.3.1.18
   D-serine => Ammonium + Pyruvate  (cytosol)
   Genes: WP_000426427.1 or A31Q_RS07720

Subsystem: Glycine, serine, alanine, and threonine metabolism